242619.8 (emmamglass/PATHGENN), a genome-scale metabolic model of Porphyromonas gingivalis W83: subsystems with one or two reactions
The model file names no subsystems; reactions are grouped by the subsystem or pathway that their identifiers have in BiGG, VMH, KEGG or MetaCyc, so a group may be only a fragment of its pathway.
Identifiers like gur:Gura_3046 are KEGG genes, often of other species, which seem to stand in for this genome's matching genes.

1. Udp-N-Acetyl-D-Glucosamine:Undecaprenyl-Phosphate N-Acetyl-D-Glucosamine Phosphotransferase, EC 2.7.8.33
   UDP-N-acetylglucosamine + Undecaprenylphosphate <=> UMP + Undecaprenyl diphospho N-acetyl-glucosamine  (cytosol)
   Genes: gur:Gura_3046 or ffa:FFWV33_16615 or dti:Desti_2538 or pgt:PGTDC60_0386
Subsystem: enterobacterial common antigen biosynthesis

1. 3-Ketolactose Hydrolase, EC 3.2.1.23
   3-Ketolactose + H2O <=> beta-D-Glucose + 3-Keto-beta-D-galactose  (cytosol)
   Genes: alus:STSP2_02529 or pgn:PGN_1045 or pgi:PG_0665
Subsystem: lactose degradation II

1. acetyl-CoA:dTDP-3-amino-3,6-dideoxy-alpha-D-galactopyranose 3-N-acetyltransferase, EC 2.3.1.197
   Acetyl-CoA + dTDP-3-amino-3,6-dideoxy-alpha-D-galactopyranose => dTDP-3-N-acetyl-alpha-D-fucosamine + CoA + H+  (cytosol)
   Genes: ag:AAS55721
Subsystem: dTDP-3-acetamido-alpha-D-fucose biosynthesis

1. Cmp-3-Deoxy-D-Manno-Oct-2-Ulosonate:(Kdo)2-Lipid Iva 3-Deoxy-D-Manno-Oct-2-Ulosonate Transferase [(2->8) Glycosidic Bond-Forming], EC 2.4.99.14
   CMP-KDO + kdo2-lipid iva <=> Kdo3-lipid IVA + CMP + H+  (cytosol)
   Genes: pgi:PG_1565
Subsystem: Kdo transfer to lipid IVA III (Chlamydia)

1. ALAR, EC 5.1.1.1
   L-Alanine <=> D-Alanine  (cytosol)
   Genes: aps:CFPG_122
2. ALAALAr, EC 6.3.2.4
   ATP + 2 D-Alanine => ADP + Phosphate + H+ + Ala-Ala  (cytosol)
   Genes: pgi:PG_0729
Subsystem: D-Alanine metabolism

1. Adenylyl-Molybdopterin:Molybdate Molybdate Transferase (Amp-Forming), EC 2.10.1.1
   Molybdate + 5'-O-{[({[(5aR,8R,9aR)-2-amino-4-oxo-6-sulfanyl-7-sulfido-3,5,5a,8,9a,10-hexahydro-4H-pyrano[3,2-g]pteridin-8-yl]methoxy}phosphinato)oxy]phosphinato}adenosine + H+ <=> Mo-molybdopterin + H2O + AMP  (cytosol)
   Genes: aai:AARI_04680 or iva:Isova_2221
Subsystem: molybdenum cofactor biosynthesis

1. 3-hydroxy-5-oxohexanoyl-CoA:acetate CoA-transferase, EC 2.8.3.-, 2.8.3.8
   3-Hydroxy-5-oxohexanoate + Acetyl-CoA <=> 3-Hydroxy-5-oxohexanoyl-CoA + Acetate  (cytosol)
   Genes: pgi:PG_1075 or pgi:PG_1066
2. Acylamide aminohydrolase, EC 3.5.1.4
   Benzamide + H2O => Benzoate + NH3  (cytosol)
   Genes: vei:Veis_0353 or lagg:B0E33_10030
Subsystem: Aminobenzoate degradation

1. S-Methyl-5'-Thioadenosine Amidohydrolase, EC 3.5.4.31
   5-Methylthioadenosine + H2O + H+ <=> 5'-Deoxy-5'-methylthioinosine + NH3  (cytosol)
   Genes: pgn:PGN_1411
Subsystem: S-methyl-5'-thioadenosine degradation III

1. Dtdp-3-Amino-3,4,6-Trideoxy-D-Glucose:2-Oxoglutarate Aminotransferase, EC 2.6.1.-
   dTDP-3-oxo-4,6-dideoxy-D-glucose + L-Glutamate <=> dTDP-3-amino-3,4,6-trideoxy-D-glucose + 2-Oxoglutarate  (cytosol)
   Genes: ag:AAC68680
Subsystem: Polyketide sugar unit biosynthesis

1. D-Arabinose-5-Phosphate Aldose-Ketose-Isomerase, EC 5.3.1.13
   D-Ribulose5-phosphate <=> D-Arabinose5-phosphate  (cytosol)
   Genes: pgi:PG_0087
Subsystem: superpathway of (Kdo)2-lipid A biosynthesis

1. Acrylamidase, EC 3.5.1.4
   Acrylamide + H2O => Acrylate + NH3  (cytosol)
   Genes: vei:Veis_0353 or lagg:B0E33_10030
Subsystem: Styrene degradation

1. Indole Acetamide Hydrolase, EC 3.5.1.4
   Indole-3-acetamide + H2O => Indoleacetate + NH3  (cytosol)
   Genes: vei:Veis_0353 or lagg:B0E33_10030
2. L-Tryptophan Indole-Lyase (Deaminating; Pyruvate-Forming), EC 4.1.99.1
   L-Tryptophan + H2O <=> indol + NH3 + Pyruvate  (cytosol)
   Genes: pgi:PG_1401
Subsystem: Tryptophan metabolism

1. (S)-3-Hydroxybutanoyl-CoA:NADP+ oxidoreductase, EC 1.1.1.157, 1.1.1.36
   3-Hydroxybutanoyl-CoA + NADP <=> NADPH + H+ + Acetoacetyl-CoA  (cytosol)
   Genes: pgi:PG_1080
Subsystem: acetyl-CoA fermentation to butanoate II

1. (S)-3-Hydroxybutanoyl-CoA:NADP+ oxidoreductase, EC 1.1.1.157
   NADPH + H+ + Acetoacetyl-CoA <=> NADP + (S)-3-Hydroxybutyryl-CoA  (cytosol)
   Genes: pgi:PG_1080
2. 4-Carboxymuconolactone carboxy-lyase, EC 4.1.1.44
   4-Carboxymuconolactone + H+ => 3-oxoadipate-enol-lactone + CO2  (cytosol)
   Genes: vbc:C5Q97_18630
Subsystem: Benzoate degradation

1. Cephalosporin-C acetylhdrolase, EC 3.1.1.41
   Cephalosporin C + H2O <=> Deacetylcephalosporin C + Acetate + H+  (cytosol)
   Genes: sgy:Sgly_0270
Subsystem: Penicillin and cephalosporin biosynthesis

1. S-Adenosyl-L-Methionine:Caffeoyl-Coa 3-O-Methyltransferase, EC 2.1.1.104
   5-Hydroxyferuloyl-CoA + S-Adenosyl-L-methionine <=> Sinapoyl-CoA + S-Adenosyl-homocysteine + H+  (cytosol)
   Genes: pgn:PGN_0387
Subsystem: Phenylpropanoid biosynthesis

1. 1,4-alpha-D-Glucan:orthophosphate alpha-D-glucosyltransferase, EC 2.4.1.1
   Amylose + Glucose-1-phosphate <=> Starch + Phosphate  (cytosol)
   Genes: pgi:PG_0699 or pgt:PGTDC60_1884 or afd:Alfi_1237
2. beta-D-Glucose 1-phosphate 1,6-phosphomutase, EC 5.4.2.6
   beta-D-Glucose 1-phosphate <=> beta-D-Glucose 6-phosphate  (cytosol)
   Genes: pgi:PG_0349
Subsystem: Starch and sucrose metabolism

1. Cytosol Aminopeptidase, EC 3.4.11.1, 3.4.11.2, 3.4.11.23
   R-S-Cysteinylglycine + H2O <=> Glycine + R-S-Alanine  (cytosol)
   Genes: pgi:PG_0137 or nco:AAW31_09975 or pgi:PG_0537 or meg:DKB62_06195
2. L-cysteinylglycine dipeptidase, EC 3.4.11.1, 3.4.11.2, 3.4.11.23
   Cys-Gly + H2O <=> Glycine + L-Cysteine  (cytosol)
   Genes: pgi:PG_0137 or nco:AAW31_09975 or pgi:PG_0537 or meg:DKB62_06195
Subsystem: Glutathione metabolism

1. Acetyl-Coa:Phosphate Acetyltransferase, EC 2.3.1.8
   Phosphate + Acetyl-CoA <=> Acetylphosphate + CoA  (cytosol)
   Genes: pgi:PG_1082
2. Acetate Kinase (Ec:2.7.2.1), EC 2.7.2.15
   ATP + Acetate <=> ADP + Acetylphosphate  (cytosol)
   Genes: pgi:PG_1081
Subsystem: Taurine and hypotaurine metabolism

1. N-Acetyl-D-galactosaminyl-(N-acetylneuraminyl)-D-galactosyl-D- glucosylceramide N-acetylhexosaminohydrolase, EC 3.2.1.52
   GM2 + H2O <=> N-Acetyl-beta-D-galactosamine + GM3  (cytosol)
   Genes: gdj:Gdia_1396 or pgi:PG_0043
Subsystem: Glycosphingolipid biosynthesis - ganglio series

1. rxn07573, EC 1.1.1.-
   3-Oxostearoyl-CoA + NADPH + H+ <=> 3-Hydroxystearoyl-CoA + NADP  (cytosol)
   Genes: pgi:PG_1239 or pcre:NCTC12858_00467
Subsystem: Biosynthesis of unsaturated fatty acids

1. 5-fluoromuconolactone lactonohydrolase, EC 3.1.1.45
   5-Fluoromuconolactone + H2O <=> F- + 2 H+ + Maleylacetate  (cytosol)
   Genes: thc:TCCBUS3UF1_17280
2. 4-fluoromuconolactone lactonohydrolase, EC 3.1.1.45
   4-Fluoromuconolactone + H2O <=> 2 H+ + F- + Maleylacetate  (cytosol)
   Genes: thc:TCCBUS3UF1_17280
Subsystem: Fluorobenzoate degradation

1. Perillyl-alcohol:NAD+ oxidoreductase, EC 1.1.1.144
   Perillyl alcohol + NAD <=> Perillaldehyde + NADH + H+  (cytosol)
   Genes: ag:AAC25032
Subsystem: Limonene and pinene degradation

1. FMNH2:NAD+ oxidoreductase, EC 1.5.1.-, 1.5.1.29, 1.5.1.39
   FMNH2 + NAD <=> NADH + FMN + H+  (cytosol)
   Genes: psil:PMA3_18105 or mpi:Mpet_2012
2. FMN reductase, EC 1.5.1.-, 1.5.1.29, 1.5.1.38
   NADPH + FMN + H+ <=> NADP + FMNH2  (cytosol)
   Genes: mpi:Mpet_2012
Subsystem: Butirosin and neomycin biosynthesis

1. D-Chiro-Inositol:Nad+ Oxidoreductase, EC 1.1.1.18, 1.1.1.369
   (+)-chiro-inositol + NAD <=> (2R,3R,4S,5S,6R)-2,3,4,5,6-pentahydroxycyclohexanone + NADH + H+  (cytosol)
   Genes: saci:Sinac_5086 or bsau:DWV08_14330
Subsystem: Inositol phosphate metabolism

1. Carbonic acid hydro-lyase, EC 4.2.1.1
   H+ + H2CO3 <=> H2O + CO2  (cytosol)
   Genes: alg:AQULUS_11450
Subsystem: cyanate degradation

1. O3-Acetyl-L-serine acetate-lyase (adding hydrogen sulfide), EC 2.5.1.47
   O-Acetyl-L-serine + Selenide <=> Selenocysteine + Acetate  (cytosol)
   Genes: pfla:Pflav_073950
Subsystem: superpathway of seleno-compound metabolism

1. octanoyl-[acp]:protein N6-octanoyltransferase, EC 2.3.1.181
   Apoprotein + Octanoyl-ACP <=> Protein N6-(octanoyl)lysine + H+ + ACP  (cytosol)
   Genes: pgi:PG_1343
Subsystem: Lipoic acid metabolism

1. Reduced Ferredoxin:Acetylene Oxidoreductase (Atp-Hydrolysing), EC 1.18.6.1
   Ethyne + H2O + ATP + H+ + Reducedferredoxin <=> Ethylene + ADP + Phosphate + Oxidizedferredoxin  (cytosol)
   Genes: mae:Maeo_0506 or rto:RTO_03610
2. Formaldehyde dehydrogenase, EC 1.2.1.46
   Formaldehyde + H2O + NAD <=> NADH + Formate + 2 H+  (cytosol)
   Genes: malk:MalAC0309_0109
Subsystem: Chloroalkane and chloroalkene degradation

1. Glu-Trna(Gln):L-Glutamine Amido-Ligase(Adp-Forming), EC 6.3.5.7
   Glu-tRNA(Gln) + H2O + ATP + L-Glutamine <=> Gln-tRNA(Gln) + ADP + Phosphate + L-Glutamate + H+  (cytosol)
   Genes: msi:Msm_0335
Subsystem: Aminoacyl-tRNA biosynthesis

1. cholesterol ester acylhydrolase, EC 3.1.1.13
   Cholesterol ester + H2O <=> Cholesterol + Carboxylic acid + H+  (cytosol)
   Genes: hmi:soil367_10020
Subsystem: Steroid biosynthesis

1. Pyruvate Dehydrogenase, EC 1.2.1.-, 1.2.1.M10, 1.2.4.1
   NAD + CoA + Pyruvate <=> NADH + CO2 + Acetyl-CoA  (cytosol)
   Genes: pgi:PG_0802
Subsystem: pyruvate fermentation to acetate and lactate I

1. 2-Oxoglutarate dehydrogenase complex, EC 1.2.1.M9, 1.2.4.2, 1.8.1.4
   NAD + CoA + 2-Oxoglutarate <=> NADH + CO2 + Succinyl-CoA  (cytosol)
   Genes: pgi:PG_0802
Subsystem: superpathway of cytosolic glycolysis (plants), pyruvate dehydrogenase and TCA cycle

1. L-Gulono-1,4-lactone lactonohydrolase, EC 3.1.1.17, 3.1.1.25
   L-Gulonolactone + H2O <=> Gulonate + H+  (cytosol)
   Genes: psl:Psta_4204
Subsystem: Ascorbate and aldarate metabolism

1. epsilon-Caprolactone lactonohydrolase, EC 3.1.1.-, 3.1.1.17
   2-Oxepanone + H2O => 6-Hydroxyhexanoate + H+  (cytosol)
   Genes: psl:Psta_4204
Subsystem: Caprolactam degradation

1. 1-deoxy-1-imino-D-erythrose 4-phosphate synthase, EC 2.2.1.1
   Aminofructose 6-phosphate + ribose-5-phosphate <=> Iminoerythrose 4-phosphate + Sedoheptulose7-phosphate  (cytosol)
   Genes: pgi:PG_1748
Subsystem: Biosynthesis of ansamycins

1. R125-RXN, EC 2.3.1.247
   Acetyl-CoA + (S)-5-Amino-3-oxohexanoate <=> 3-Aminobutanoyl-CoA + Acetoacetate  (cytosol)
Subsystem: L-lysine fermentation to acetate and butanoate

1. bifurcating [FeFe] hydrogenase, EC 1.12.1.4
   2 Oxidized-ferredoxins + NAD + 2 H2 <=> 2 Reduced-ferredoxins + NADH + 3 H+  (cytosol)
Subsystem: hydrogen production I

1. RXN-8926
   Isobutyryl-CoA + 3 H2O + H+ + 2 Malonyl-acyl-carrierprotein- <=> (E)-8-methyl-6-nonenoate + 4 O2 + CoA + 2 ACP  (cytosol)
2. rxn41088_c
   9 NADPH + 8 H+ + Isobutyryl-CoA + 2 Malonyl-acyl-carrierprotein- <=> 5 H2O + 9 NADP + CoA + 2 ACP + (E)-8-methyl-6-nonenoate  (cytosol)
Subsystem: capsaicin biosynthesis

1. R09996
   2 NO <=> O2 + N2  (cytosol)
Subsystem: nitrite-dependent anaerobic methane oxidation

1. rxn43888_c
   CoA + 3-Methyl-2-oxobutanoate + 2 Oxidized-ferredoxins <=> CO2 + H+ + Isobutyryl-CoA + 2 Reduced-ferredoxins  (cytosol)
Subsystem: L-valine degradation III (oxidative Stickland reaction)

1. RXN-7643, EC 4.1.1.1, 4.1.1.72
   H+ + 3-Methyl-2-oxobutanoate => 2-methylpropionaldehyde + CO2  (cytosol)
Subsystem: L-valine degradation II

1. Pyruvate:2-Oxobutanoate Acetaldehydetransferase (Decarboxylating), EC 2.2.1.6
   Pyruvate + H+ + 2-Oxobutyrate <=> CO2 + 2-Aceto-2-hydroxybutanoate  (cytosol)
Subsystem: Valine, leucine and isoleucine biosynthesis

1. Alpha-Ketoisovalerate Dehydrogenase, EC 1.2.1.25
   NAD + CoA + 3-Methyl-2-oxobutanoate <=> NADH + CO2 + Isobutyryl-CoA  (cytosol)
Subsystem: L-valine degradation I

1. Reduced Flavodoxin:Dinitrogen Oxidoreductase (Atp-Hydrolysing), EC 1.19.6.1
   H2O + ATP + 7 H+ + N2 + 6 Reduced-flavodoxins <=> ADP + Phosphate + 2 NH3 + 6 Oxidized-flavodoxins  (cytosol)
Subsystem: nitrogen fixation II (flavodoxin)

1. RXN-9458.ce
   2 Fe2+ [extracellular] <=> 2 Fe2+ [cytosol]
Subsystem: iron reduction and absorption

1. Acyl-Coa:Sn-Glycerol-3-Phosphate 1-O-Acyltransferase, EC 2.3.1.15
   Glycerol-3-phosphate + strcoa <=> CoA + 1-octadecanoyl-sn-glycerol 3-phosphate  (cytosol)
Subsystem: superpathway of phospholipid biosynthesis I (bacteria)

1. D-glucose transport in via proton symport
   D-Glucose [extracellular] + H+ [extracellular] <=> D-Glucose [cytosol] + H+ [cytosol]
Subsystem: 1,3-propanediol biosynthesis (engineered)